The Consensus Genome-Scale Metabolic Model of Yeast (hongzhonglu/digital_cell_course): Transport [ce, erm]
Organism: Saccharomyces cerevisiae S288C
53 reactions and 2 genes.

1. 1-phosphatidyl-1D-myo-inositol (1-16:0, 2-16:1) transport, ER membrane-cell envelope (r_3869)
   1-phosphatidyl-1D-myo-inositol (1-16:0, 2-16:1) [endoplasmic reticulum membrane] <-> 1-phosphatidyl-1D-myo-inositol (1-16:0, 2-16:1) [cell envelope]

2. 1-phosphatidyl-1D-myo-inositol (1-16:1, 2-16:1) transport, ER membrane-cell envelope (r_3870)
   1-phosphatidyl-1D-myo-inositol (1-16:1, 2-16:1) [endoplasmic reticulum membrane] <-> 1-phosphatidyl-1D-myo-inositol (1-16:1, 2-16:1) [cell envelope]

3. 1-phosphatidyl-1D-myo-inositol (1-18:0, 2-16:1) transport, ER membrane-cell envelope (r_3871)
   1-phosphatidyl-1D-myo-inositol (1-18:0, 2-16:1) [endoplasmic reticulum membrane] <-> 1-phosphatidyl-1D-myo-inositol (1-18:0, 2-16:1) [cell envelope]

4. 1-phosphatidyl-1D-myo-inositol (1-18:1, 2-16:1) transport, ER membrane-cell envelope (r_3872)
   1-phosphatidyl-1D-myo-inositol (1-18:1, 2-16:1) [endoplasmic reticulum membrane] <-> 1-phosphatidyl-1D-myo-inositol (1-18:1, 2-16:1) [cell envelope]

5. 1-phosphatidyl-1D-myo-inositol (1-16:0, 2-18:1) transport, ER membrane-cell envelope (r_3873)
   1-phosphatidyl-1D-myo-inositol (1-16:0, 2-18:1) [endoplasmic reticulum membrane] <-> 1-phosphatidyl-1D-myo-inositol (1-16:0, 2-18:1) [cell envelope]

6. 1-phosphatidyl-1D-myo-inositol (1-16:1, 2-18:1) transport, ER membrane-cell envelope (r_3874)
   1-phosphatidyl-1D-myo-inositol (1-16:1, 2-18:1) [endoplasmic reticulum membrane] <-> 1-phosphatidyl-1D-myo-inositol (1-16:1, 2-18:1) [cell envelope]

7. 1-phosphatidyl-1D-myo-inositol (1-18:0, 2-18:1) transport, ER membrane-cell envelope (r_3875)
   1-phosphatidyl-1D-myo-inositol (1-18:0, 2-18:1) [endoplasmic reticulum membrane] <-> 1-phosphatidyl-1D-myo-inositol (1-18:0, 2-18:1) [cell envelope]

8. 1-phosphatidyl-1D-myo-inositol (1-18:1, 2-18:1) transport, ER membrane-cell envelope (r_3876)
   1-phosphatidyl-1D-myo-inositol (1-18:1, 2-18:1) [endoplasmic reticulum membrane] <-> 1-phosphatidyl-1D-myo-inositol (1-18:1, 2-18:1) [cell envelope]

9. phosphatidylcholine (1-16:0, 2-16:1) transport, ER membrane-cell envelope (r_3877)
   phosphatidylcholine (1-16:0, 2-16:1) [endoplasmic reticulum membrane] <-> phosphatidylcholine (1-16:0, 2-16:1) [cell envelope]

10. phosphatidylcholine (1-16:1, 2-16:1) transport, ER membrane-cell envelope (r_3878)
   phosphatidylcholine (1-16:1, 2-16:1) [endoplasmic reticulum membrane] <-> phosphatidylcholine (1-16:1, 2-16:1) [cell envelope]

11. phosphatidylcholine (1-18:0, 2-16:1) transport, ER membrane-cell envelope (r_3879)
   phosphatidylcholine (1-18:0, 2-16:1) [endoplasmic reticulum membrane] <-> phosphatidylcholine (1-18:0, 2-16:1) [cell envelope]

12. phosphatidylcholine (1-18:1, 2-16:1) transport, ER membrane-cell envelope (r_3880)
   phosphatidylcholine (1-18:1, 2-16:1) [endoplasmic reticulum membrane] <-> phosphatidylcholine (1-18:1, 2-16:1) [cell envelope]

13. phosphatidylcholine (1-16:0, 2-18:1) transport, ER membrane-cell envelope (r_3881)
   phosphatidylcholine (1-16:0, 2-18:1) [endoplasmic reticulum membrane] <-> phosphatidylcholine (1-16:0, 2-18:1) [cell envelope]

14. phosphatidylcholine (1-16:1, 2-18:1) transport, ER membrane-cell envelope (r_3882)
   phosphatidylcholine (1-16:1, 2-18:1) [endoplasmic reticulum membrane] <-> phosphatidylcholine (1-16:1, 2-18:1) [cell envelope]

15. phosphatidylcholine (1-18:0, 2-18:1) transport, ER membrane-cell envelope (r_3883)
   phosphatidylcholine (1-18:0, 2-18:1) [endoplasmic reticulum membrane] <-> phosphatidylcholine (1-18:0, 2-18:1) [cell envelope]

16. phosphatidylcholine (1-18:1, 2-18:1) transport, ER membrane-cell envelope (r_3884)
   phosphatidylcholine (1-18:1, 2-18:1) [endoplasmic reticulum membrane] <-> phosphatidylcholine (1-18:1, 2-18:1) [cell envelope]

17. phosphatidylethanolamine (1-18:1, 2-16:1) transport, ER membrane-cell envelope (r_3888)
   phosphatidylethanolamine (1-18:1, 2-16:1) [endoplasmic reticulum membrane] <-> phosphatidylethanolamine (1-18:1, 2-16:1) [cell envelope]
   Genes: DRS2

18. phosphatidyl-L-serine (1-16:0, 2-16:1) transport, ER membrane-cell envelope (r_3893)
   phosphatidyl-L-serine (1-16:0, 2-16:1) [endoplasmic reticulum membrane] <-> phosphatidyl-L-serine (1-16:0, 2-16:1) [cell envelope]
   Genes: NEO1

19. phosphatidyl-L-serine (1-16:1, 2-16:1) transport, ER membrane-cell envelope (r_3894)
   phosphatidyl-L-serine (1-16:1, 2-16:1) [endoplasmic reticulum membrane] <-> phosphatidyl-L-serine (1-16:1, 2-16:1) [cell envelope]
   Genes: NEO1

20. phosphatidyl-L-serine (1-18:0, 2-16:1) transport, ER membrane-cell envelope (r_3895)
   phosphatidyl-L-serine (1-18:0, 2-16:1) [endoplasmic reticulum membrane] <-> phosphatidyl-L-serine (1-18:0, 2-16:1) [cell envelope]
   Genes: NEO1

21. phosphatidyl-L-serine (1-18:1, 2-16:1) transport, ER membrane-cell envelope (r_3896)
   phosphatidyl-L-serine (1-18:1, 2-16:1) [endoplasmic reticulum membrane] <-> phosphatidyl-L-serine (1-18:1, 2-16:1) [cell envelope]
   Genes: NEO1

22. phosphatidyl-L-serine (1-16:0, 2-18:1) transport, ER membrane-cell envelope (r_3897)
   phosphatidyl-L-serine (1-16:0, 2-18:1) [endoplasmic reticulum membrane] <-> phosphatidyl-L-serine (1-16:0, 2-18:1) [cell envelope]
   Genes: NEO1

23. phosphatidyl-L-serine (1-16:1, 2-18:1) transport, ER membrane-cell envelope (r_3898)
   phosphatidyl-L-serine (1-16:1, 2-18:1) [endoplasmic reticulum membrane] <-> phosphatidyl-L-serine (1-16:1, 2-18:1) [cell envelope]
   Genes: NEO1

24. phosphatidyl-L-serine (1-18:0, 2-18:1) transport, ER membrane-cell envelope (r_3899)
   phosphatidyl-L-serine (1-18:0, 2-18:1) [endoplasmic reticulum membrane] <-> phosphatidyl-L-serine (1-18:0, 2-18:1) [cell envelope]
   Genes: NEO1

25. phosphatidyl-L-serine (1-18:1, 2-18:1) transport, ER membrane-cell envelope (r_3900)
   phosphatidyl-L-serine (1-18:1, 2-18:1) [endoplasmic reticulum membrane] <-> phosphatidyl-L-serine (1-18:1, 2-18:1) [cell envelope]
   Genes: NEO1

26. lignoceric acid transport, cell envelope-ER membrane (r_3901)
   lignoceric acid [cell envelope] <-> lignoceric acid [endoplasmic reticulum membrane]
   MetaNetX MNXR128298

27. cerotic acid transport, cell envelope-ER membrane (r_3902)
   cerotic acid [cell envelope] <-> cerotic acid [endoplasmic reticulum membrane]
   MetaNetX MNXR136128

28. phosphatidate (1-16:0, 2-16:1) transport, cell envelope-ER membrane (r_3903)
   phosphatidate (1-16:0, 2-16:1) [cell envelope] <-> phosphatidate (1-16:0, 2-16:1) [endoplasmic reticulum membrane]

29. phosphatidate (1-16:1, 2-16:1) transport, cell envelope-ER membrane (r_3904)
   phosphatidate (1-16:1, 2-16:1) [cell envelope] <-> phosphatidate (1-16:1, 2-16:1) [endoplasmic reticulum membrane]

30. phosphatidate (1-18:0, 2-16:1) transport, cell envelope-ER membrane (r_3905)
   phosphatidate (1-18:0, 2-16:1) [cell envelope] <-> phosphatidate (1-18:0, 2-16:1) [endoplasmic reticulum membrane]

31. phosphatidate (1-18:1, 2-16:1) transport, cell envelope-ER membrane (r_3906)
   phosphatidate (1-18:1, 2-16:1) [cell envelope] <-> phosphatidate (1-18:1, 2-16:1) [endoplasmic reticulum membrane]

32. phosphatidate (1-16:0, 2-18:1) transport, cell envelope-ER membrane (r_3907)
   phosphatidate (1-16:0, 2-18:1) [cell envelope] <-> phosphatidate (1-16:0, 2-18:1) [endoplasmic reticulum membrane]

33. phosphatidate (1-16:1, 2-18:1) transport, cell envelope-ER membrane (r_3908)
   phosphatidate (1-16:1, 2-18:1) [cell envelope] <-> phosphatidate (1-16:1, 2-18:1) [endoplasmic reticulum membrane]

34. phosphatidate (1-18:0, 2-18:1) transport, cell envelope-ER membrane (r_3909)
   phosphatidate (1-18:0, 2-18:1) [cell envelope] <-> phosphatidate (1-18:0, 2-18:1) [endoplasmic reticulum membrane]

35. phosphatidate (1-18:1, 2-18:1) transport, cell envelope-ER membrane (r_3910)
   phosphatidate (1-18:1, 2-18:1) [cell envelope] <-> phosphatidate (1-18:1, 2-18:1) [endoplasmic reticulum membrane]

36. 1-phosphatidyl-1D-myo-inositol 4-phosphate (1-16:0, 2-16:1) transport, cell envelope-ER membrane (r_3911)
   1-phosphatidyl-1D-myo-inositol 4-phosphate (1-16:0, 2-16:1) [cell envelope] <-> 1-phosphatidyl-1D-myo-inositol 4-phosphate (1-16:0, 2-16:1) [endoplasmic reticulum membrane]

37. 1-phosphatidyl-1D-myo-inositol 4-phosphate (1-16:1, 2-16:1) transport, cell envelope-ER membrane (r_3912)
   1-phosphatidyl-1D-myo-inositol 4-phosphate (1-16:1, 2-16:1) [cell envelope] <-> 1-phosphatidyl-1D-myo-inositol 4-phosphate (1-16:1, 2-16:1) [endoplasmic reticulum membrane]

38. 1-phosphatidyl-1D-myo-inositol 4-phosphate (1-18:0, 2-16:1) transport, cell envelope-ER membrane (r_3913)
   1-phosphatidyl-1D-myo-inositol 4-phosphate (1-18:0, 2-16:1) [cell envelope] <-> 1-phosphatidyl-1D-myo-inositol 4-phosphate (1-18:0, 2-16:1) [endoplasmic reticulum membrane]

39. 1-phosphatidyl-1D-myo-inositol 4-phosphate (1-18:1, 2-16:1) transport, cell envelope-ER membrane (r_3914)
   1-phosphatidyl-1D-myo-inositol 4-phosphate (1-18:1, 2-16:1) [cell envelope] <-> 1-phosphatidyl-1D-myo-inositol 4-phosphate (1-18:1, 2-16:1) [endoplasmic reticulum membrane]

40. 1-phosphatidyl-1D-myo-inositol 4-phosphate (1-16:0, 2-18:1) transport, cell envelope-ER membrane (r_3915)
   1-phosphatidyl-1D-myo-inositol 4-phosphate (1-16:0, 2-18:1) [cell envelope] <-> 1-phosphatidyl-1D-myo-inositol 4-phosphate (1-16:0, 2-18:1) [endoplasmic reticulum membrane]

41. 1-phosphatidyl-1D-myo-inositol 4-phosphate (1-16:1, 2-18:1) transport, cell envelope-ER membrane (r_3916)
   1-phosphatidyl-1D-myo-inositol 4-phosphate (1-16:1, 2-18:1) [cell envelope] <-> 1-phosphatidyl-1D-myo-inositol 4-phosphate (1-16:1, 2-18:1) [endoplasmic reticulum membrane]

42. 1-phosphatidyl-1D-myo-inositol 4-phosphate (1-18:0, 2-18:1) transport, cell envelope-ER membrane (r_3917)
   1-phosphatidyl-1D-myo-inositol 4-phosphate (1-18:0, 2-18:1) [cell envelope] <-> 1-phosphatidyl-1D-myo-inositol 4-phosphate (1-18:0, 2-18:1) [endoplasmic reticulum membrane]

43. 1-phosphatidyl-1D-myo-inositol 4-phosphate (1-18:1, 2-18:1) transport, cell envelope-ER membrane (r_3918)
   1-phosphatidyl-1D-myo-inositol 4-phosphate (1-18:1, 2-18:1) [cell envelope] <-> 1-phosphatidyl-1D-myo-inositol 4-phosphate (1-18:1, 2-18:1) [endoplasmic reticulum membrane]

44. 1-phosphatidyl-1D-myo-inositol 4,5-bisphosphate (1-16:0, 2-16:1) transport, cell envelope-ER membrane (r_3919)
   1-phosphatidyl-1D-myo-inositol 4,5-bisphosphate (1-16:0, 2-16:1) [cell envelope] <-> 1-phosphatidyl-1D-myo-inositol 4,5-bisphosphate (1-16:0, 2-16:1) [endoplasmic reticulum membrane]

45. 1-phosphatidyl-1D-myo-inositol 4,5-bisphosphate (1-16:1, 2-16:1) transport, cell envelope-ER membrane (r_3920)
   1-phosphatidyl-1D-myo-inositol 4,5-bisphosphate (1-16:1, 2-16:1) [cell envelope] <-> 1-phosphatidyl-1D-myo-inositol 4,5-bisphosphate (1-16:1, 2-16:1) [endoplasmic reticulum membrane]

46. 1-phosphatidyl-1D-myo-inositol 4,5-bisphosphate (1-18:0, 2-16:1) transport, cell envelope-ER membrane (r_3921)
   1-phosphatidyl-1D-myo-inositol 4,5-bisphosphate (1-18:0, 2-16:1) [cell envelope] <-> 1-phosphatidyl-1D-myo-inositol 4,5-bisphosphate (1-18:0, 2-16:1) [endoplasmic reticulum membrane]

47. 1-phosphatidyl-1D-myo-inositol 4,5-bisphosphate (1-18:1, 2-16:1) transport, cell envelope-ER membrane (r_3922)
   1-phosphatidyl-1D-myo-inositol 4,5-bisphosphate (1-18:1, 2-16:1) [cell envelope] <-> 1-phosphatidyl-1D-myo-inositol 4,5-bisphosphate (1-18:1, 2-16:1) [endoplasmic reticulum membrane]

48. 1-phosphatidyl-1D-myo-inositol 4,5-bisphosphate (1-16:0, 2-18:1) transport, cell envelope-ER membrane (r_3923)
   1-phosphatidyl-1D-myo-inositol 4,5-bisphosphate (1-16:0, 2-18:1) [cell envelope] <-> 1-phosphatidyl-1D-myo-inositol 4,5-bisphosphate (1-16:0, 2-18:1) [endoplasmic reticulum membrane]

49. 1-phosphatidyl-1D-myo-inositol 4,5-bisphosphate (1-16:1, 2-18:1) transport, cell envelope-ER membrane (r_3924)
   1-phosphatidyl-1D-myo-inositol 4,5-bisphosphate (1-16:1, 2-18:1) [cell envelope] <-> 1-phosphatidyl-1D-myo-inositol 4,5-bisphosphate (1-16:1, 2-18:1) [endoplasmic reticulum membrane]

50. 1-phosphatidyl-1D-myo-inositol 4,5-bisphosphate (1-18:0, 2-18:1) transport, cell envelope-ER membrane (r_3925)
   1-phosphatidyl-1D-myo-inositol 4,5-bisphosphate (1-18:0, 2-18:1) [cell envelope] <-> 1-phosphatidyl-1D-myo-inositol 4,5-bisphosphate (1-18:0, 2-18:1) [endoplasmic reticulum membrane]

51. 1-phosphatidyl-1D-myo-inositol 4,5-bisphosphate (1-18:1, 2-18:1) transport, cell envelope-ER membrane (r_3926)
   1-phosphatidyl-1D-myo-inositol 4,5-bisphosphate (1-18:1, 2-18:1) [cell envelope] <-> 1-phosphatidyl-1D-myo-inositol 4,5-bisphosphate (1-18:1, 2-18:1) [endoplasmic reticulum membrane]

52. zymosteryl palmitoleate transport, ER membrane-cell envelope (r_3927)
   zymosteryl palmitoleate [endoplasmic reticulum membrane] <-> zymosteryl palmitoleate [cell envelope]

53. zymosteryl oleate transport, ER membrane-cell envelope (r_3928)
   zymosteryl oleate [endoplasmic reticulum membrane] <-> zymosteryl oleate [cell envelope]

Genes: DRS2, NEO1